Alanine and Aspartate Metabolism in an organism or community that the file does not name
Subsystem of SRR9274896.asm1 (Gibbons-Lab/2021_microbiome_course_data), a genome-scale metabolic model of an organism or community that the file does not name. It holds 9 reactions and 13 genes.
The model file names no subsystems; reactions are grouped by the subsystem or pathway that their identifiers have in BiGG, VMH, KEGG or MetaCyc, so a group may be only a fragment of its pathway.

1. Alanine racemase (ALAR), EC 5.1.1.1
   L-Alanine ⇌ D-Alanine  (cytosol)
   Genes: k141_1469_12 or k141_421_3

2. L-alanine transaminase (ALATA_L), EC 2.6.1.2
   2-Oxoglutarate + L-Alanine ⇌ L-Glutamate + Pyruvate  (cytosol)
   Genes: k141_1007_5 or k141_191_33

3. Aspartate transaminase (ASPTA), EC 2.6.1.1
   2-Oxoglutarate + L-Aspartate ⇌ L-Glutamate + Oxaloacetate  (cytosol)
   Genes: k141_1007_5 or k141_1257_2 or k141_1682_3 or k141_191_33

4. L-asparaginase (ASNNpp), EC 3.5.1.1, 3.5.1.38, 3.5.5.4
   L-Asparagine + H2O → L-Aspartate + Ammonium  (periplasm)
   Genes: k141_591_10 or k141_658_1

5. L-asparaginase (ASNN), EC 3.5.1.1, 3.5.1.38, 3.5.5.4
   L-Asparagine + H2O → L-Aspartate + Ammonium  (cytosol)
   Genes: k141_1685_3 or k141_591_10 or k141_658_1

6. Asparagine synthase (glutamine-hydrolysing) (ASNS1), EC 6.3.5.4
   L-Aspartate + ATP + L-Glutamine + H2O → AMP + L-Asparagine + L-Glutamate + H+ + Diphosphate  (cytosol)
   Genes: k141_1685_3 or k141_1685_4

7. Asparagine synthetase (ASNS2), EC 6.3.1.1, 6.3.5.4
   L-Aspartate + ATP + Ammonium → AMP + L-Asparagine + H+ + Diphosphate  (cytosol)
   Genes: k141_1280_1 or k141_1685_4 or k141_591_10

8. L-aspartate oxidase (ASPO1), EC 1.4.3.16, 1.4.3.2
   L-Aspartate + H2O + O2 → Hydrogen peroxide + Ammonium + Oxaloacetate  (cytosol)
   Genes: k141_678_9

9. L-aspartase (ASPT), EC 4.3.1.1
   L-Aspartate → Fumarate + Ammonium  (cytosol)
   Genes: k141_591_8

Genes: k141_1469_12, k141_421_3, k141_1007_5, k141_191_33, k141_1685_3, k141_591_10, k141_658_1, k141_1685_4, k141_1280_1, k141_678_9, k141_591_8, k141_1257_2, k141_1682_3